One subsystem of AGORA2 Bacteroides thetaiotaomicron dnLKV9, a genome-scale metabolic model of Bacteroides thetaiotaomicron dnLKV9, version 2.01: 3 reactions.

1. beta-glucuronidase, hyaluronan degradation, periplasmatic
   Water + hyaluronan -> D-glucuronate + hyaluronan degradation product 1  (periplasm)

2. beta-N-acetylhexosaminidase, hyaluronan degradation, periplasmatic
   Water + hyaluronan degradation product 1 -> N-acetyl-D-glucosamine + hyaluronan biosynthesis, precursor 1  (periplasm)

3. beta-glucuronidase, hyaluronan degradation, periplasmatic
   2 Water + hyaluronan biosynthesis, precursor 1 -> N-acetyl-D-glucosamine + D-glucuronate  (periplasm)

Subsystem: Hyaluronan metabolism